Lactobacillus ruminis strain DPC 6830 (Tjmoutinho/Lactobacillus): Reactions with no subsystem (part 2 of 3)
Organism: Ligilactobacillus ruminis
348 reactions and 197 genes.

114. Lysophospholipase L1 (2-acylglycerophosphoethanolamine, n-C16:1) (periplasm) (rxn08807_c), EC 3.1.1.5
   H2O + 1-Acyl-sn-glycero-3-phosphoethanolamine hexadec-9-enoyl <=> H+ + Glycerophosphoethanolamine + hexadecenoate  (cytosol)
   Genes: 1623_._11_._peg_._1261

115. Lysophospholipase L2 (2-acylglycerophosphoethanolamine, n-C12:0) (rxn08838_c), EC 3.1.1.5
   H2O + 2-Acyl-sn-glycero-3-phosphoethanolamine dodecanoyl <=> H+ + Glycerophosphoethanolamine + ddca  (cytosol)
   Genes: 1623_._11_._peg_._1261

116. Lysophospholipase L1 (2-acylglycerophosphoethanolamine, n-C18:1) (periplasm) (rxn08809_c), EC 3.1.1.5
   H2O + L-2-Lysophosphatidylethanolamine <=> H+ + Glycerophosphoethanolamine + octadecenoate  (cytosol)
   Genes: 1623_._11_._peg_._1261

117. Lysophospholipase L2 (2-acylglycerophosphoethanolamine, n-C16:0) (rxn08841_c), EC 3.1.1.5
   H2O + 2-Acyl-sn-glycero-3-phosphoethanolamine (n-C16:0) <=> H+ + Palmitate + Glycerophosphoethanolamine  (cytosol)
   Genes: 1623_._11_._peg_._1261

118. Lysophospholipase L1 (2-acylglycerophosphotidate, n-C16:0) (periplasm) (rxn08799_c), EC 3.1.1.5
   H2O + 1-hexadecanoyl-sn-glycerol 3-phosphate <=> 2 H+ + Glycerol-3-phosphate + Palmitate  (cytosol)
   Genes: 1623_._11_._peg_._1261

119. isopentadecanoyl-CDPdiacylglycerol:sn-glycerol-3-phosphate 3-phosphatidyltransferase (rxn10262_c), EC 2.7.8.5
   Glycerol-3-phosphate + CDP-1,2-diisopentadecanoylglycerol <=> CMP + Diisopentadecanoylphosphatidylglycerophosphate  (cytosol)
   Genes: 1623_._11_._peg_._1512

120. isopentadecanoyl-Phosphatidylglycerophosphate phosphohydrolase (rxn10268_c), EC 3.1.3.27
   H2O + Diisopentadecanoylphosphatidylglycerophosphate => Phosphate + H+ + Diisopentadecanoylphosphatidylglycerol  (cytosol)
   Genes: 1623_._11_._peg_._1977

121. Lysophospholipase L2 (2-acylglycerophosphotidate, n-C12:0) (rxn08817_c), EC 3.1.1.5
   H2O + 2-dodecanoyl-sn-glycerol 3-phosphate <=> 2 H+ + Glycerol-3-phosphate + ddca  (cytosol)
   Genes: 1623_._11_._peg_._1261

122. Lysophospholipase L1 (2-acylglycerophosphotidate, n-C12:0) (periplasm) (rxn08796_c), EC 3.1.1.5
   H2O + 1-dodecanoyl-sn-glycerol 3-phosphate <=> H+ + Glycerol-3-phosphate + ddca  (cytosol)
   Genes: 1623_._11_._peg_._1261

123. Lysophospholipase L2 (2-acylglycerophosphotidate, n-C18:1) (rxn08823_c), EC 3.1.1.5
   H2O + 2-octadec-11-enoyl-sn-glycerol 3-phosphate <=> 2 H+ + Glycerol-3-phosphate + octadecenoate  (cytosol)
   Genes: 1623_._11_._peg_._1261

124. Lysophospholipase L1 (2-acylglycerophosphotidate, n-C18:1) (periplasm) (rxn08802_c), EC 3.1.1.5
   H2O + 1-octadec-11-enoyl-sn-glycerol 3-phosphate <=> 2 H+ + Glycerol-3-phosphate + octadecenoate  (cytosol)
   Genes: 1623_._11_._peg_._1261

125. anteisopentadecanoyl-CDPdiacylglycerol:sn-glycerol-3-phosphate 3-phosphatidyltransferase (rxn10263_c), EC 2.7.8.5
   Glycerol-3-phosphate + CDP-1,2-dianteisopentadecanoylglycerol <=> CMP + Dianteisopentadecanoylphosphatidylglycerophosphate  (cytosol)
   Genes: 1623_._11_._peg_._1512

126. anteisopentadecanoyl-Phosphatidylglycerophosphate phosphohydrolase (rxn10269_c), EC 3.1.3.27
   H2O + Dianteisopentadecanoylphosphatidylglycerophosphate => Phosphate + H+ + Dianteisopentadecanoylphosphatidylglycerol  (cytosol)
   Genes: 1623_._11_._peg_._1977

127. Phosphatidylglycerol synthase (n-C16:0) (rxn09111_c), EC 2.7.8.5
   Glycerol-3-phosphate + CDP-1,2-dihexadecanoylglycerol <=> CMP + Phosphatidylglycerophosphate dihexadecanoyl  (cytosol)
   Genes: 1623_._11_._peg_._1512

128. phosphatidylglycerol phosphate phosphatase (n-C16:0) (rxn09104_c), EC 3.1.3.27
   H2O + Phosphatidylglycerophosphate dihexadecanoyl => Phosphate + H+ + Phosphatidylglycerol dihexadecanoyl  (cytosol)
   Genes: 1623_._11_._peg_._1977

129. Phosphatidylglycerol synthase (n-C18:1) (rxn09114_c), EC 2.7.8.5
   Glycerol-3-phosphate + CDP-1,2-dioctadec-11-enoylglycerol <=> CMP + Phosphatidylglycerophosphate dioctadec-11-enoyl  (cytosol)
   Genes: 1623_._11_._peg_._1512

130. phosphatidylglycerol phosphate phosphatase (n-C18:1) (rxn09107_c), EC 3.1.3.27
   H2O + Phosphatidylglycerophosphate dioctadec-11-enoyl => Phosphate + H+ + Phosphatidylglycerol dioctadec-11-enoyl  (cytosol)
   Genes: 1623_._11_._peg_._1977

131. Lysophospholipase L2 (2-acylglycerophosphotidate, n-C18:0) (rxn08822_c), EC 3.1.1.5
   H2O + 2-octadecanoyl-sn-glycerol 3-phosphate <=> 2 H+ + Glycerol-3-phosphate + ocdca  (cytosol)
   Genes: 1623_._11_._peg_._1261

132. Lysophospholipase L1 (2-acylglycerophosphotidate, n-C18:0) (periplasm) (rxn08801_c), EC 3.1.1.5
   H2O + 1-octadecanoyl-sn-glycerol 3-phosphate <=> H+ + Glycerol-3-phosphate + ocdca  (cytosol)
   Genes: 1623_._11_._peg_._1261

133. isohexadecanoyl-CDPdiacylglycerol:sn-glycerol-3-phosphate 3-phosphatidyltransferase (rxn10264_c), EC 2.7.8.5
   Glycerol-3-phosphate + CDP-1,2-diisohexadecanoylglycerol <=> CMP + Diisohexadecanoylphosphatidylglycerophosphate  (cytosol)
   Genes: 1623_._11_._peg_._1512

134. isohexadecanoyl-Phosphatidylglycerophosphate phosphohydrolase (rxn10270_c), EC 3.1.3.27
   H2O + Diisohexadecanoylphosphatidylglycerophosphate => Phosphate + H+ + Diisohexadecanoylphosphatidylglycerol  (cytosol)
   Genes: 1623_._11_._peg_._1977

135. Lysophospholipase L2 (2-acylglycerophosphotidate, n-C16:1) (rxn08821_c), EC 3.1.1.5
   H2O + 2-hexadec-9-enoyl-sn-glycerol 3-phosphate <=> 2 H+ + Glycerol-3-phosphate + hexadecenoate  (cytosol)
   Genes: 1623_._11_._peg_._1261

136. Phosphatidylglycerol synthase (n-C18:0) (rxn09113_c), EC 2.7.8.5
   Glycerol-3-phosphate + CDP-1,2-dioctadecanoylglycerol <=> CMP + Phosphatidylglycerophosphate dioctadecanoyl  (cytosol)
   Genes: 1623_._11_._peg_._1512

137. phosphatidylglycerol phosphate phosphatase (n-C18:0) (rxn09106_c), EC 3.1.3.27
   H2O + Phosphatidylglycerophosphate dioctadecanoyl => Phosphate + H+ + Phosphatidylglycerol dioctadecanoyl  (cytosol)
   Genes: 1623_._11_._peg_._1977

138. stearoyl-cardiolipin synthase (rxn10336_c)
   2 Phosphatidylglycerol dioctadecanoyl => Glycerol + Stearoylcardiolipin (B. subtilis)  (cytosol)

139. Lysophospholipase L2 (2-acylglycerophosphotidate, n-C16:0) (rxn08820_c), EC 3.1.1.5
   H2O + 2-hexadecanoyl-sn-glycerol 3-phosphate <=> 2 H+ + Glycerol-3-phosphate + Palmitate  (cytosol)
   Genes: 1623_._11_._peg_._1261

140. Phosphatidylglycerol synthase (n-C14:1) (rxn09110_c), EC 2.7.8.5
   Glycerol-3-phosphate + CDP-1,2-ditetradec-7-enoylglycerol <=> CMP + Phosphatidylglycerophosphate ditetradec-7-enoyl  (cytosol)
   Genes: 1623_._11_._peg_._1512

141. phosphatidylglycerol phosphate phosphatase (n-C14:1) (rxn09103_c), EC 3.1.3.27
   H2O + Phosphatidylglycerophosphate ditetradec-7-enoyl => Phosphate + H+ + Phosphatidylglycerol ditetradec-7-enoyl  (cytosol)
   Genes: 1623_._11_._peg_._1977

142. Lysophospholipase L2 (2-acylglycerophosphotidate, n-C14:0) (rxn08818_c), EC 3.1.1.5
   H2O + 2-tetradecanoyl-sn-glycerol 3-phosphate <=> 2 H+ + Glycerol-3-phosphate + Myristic acid  (cytosol)
   Genes: 1623_._11_._peg_._1261

143. Phosphatidylglycerol synthase (n-C14:0) (rxn09109_c), EC 2.7.8.5
   Glycerol-3-phosphate + CDP-1,2-ditetradecanoylglycerol <=> CMP + Phosphatidylglycerophosphate ditetradecanoyl  (cytosol)
   Genes: 1623_._11_._peg_._1512

144. phosphatidylglycerol phosphate phosphatase (n-C14:0) (rxn09102_c), EC 3.1.3.27
   H2O + Phosphatidylglycerophosphate ditetradecanoyl => Phosphate + H+ + Phosphatidylglycerol ditetradecanoyl  (cytosol)
   Genes: 1623_._11_._peg_._1977

145. Lysophospholipase L1 (2-acylglycerophosphotidate, n-C16:1) (periplasm) (rxn08800_c), EC 3.1.1.5
   H2O + 1-hexadec-9-enoyl-sn-glycerol 3-phosphate <=> 2 H+ + Glycerol-3-phosphate + hexadecenoate  (cytosol)
   Genes: 1623_._11_._peg_._1261

146. isotetradecanoyl-CDPdiacylglycerol:sn-glycerol-3-phosphate 3-phosphatidyltransferase (rxn10261_c), EC 2.7.8.5
   Glycerol-3-phosphate + CDP-1,2-diisotetradecanoylglycerol <=> CMP + Diisotetradecanoylphosphatidylglycerophosphate  (cytosol)
   Genes: 1623_._11_._peg_._1512

147. isotetradecanoyl-Phosphatidylglycerophosphate phosphohydrolase (rxn10267_c), EC 3.1.3.27
   H2O + Diisotetradecanoylphosphatidylglycerophosphate => Phosphate + H+ + Diisotetradecanoylphosphatidylglycerol  (cytosol)
   Genes: 1623_._11_._peg_._1977

148. Lysophospholipase L1 (2-acylglycerophosphotidate, n-C14:0) (periplasm) (rxn08797_c), EC 3.1.1.5
   H2O + 1-tetradecanoyl-sn-glycerol 3-phosphate <=> H+ + Glycerol-3-phosphate + Myristic acid  (cytosol)
   Genes: 1623_._11_._peg_._1261

149. Phosphatidylglycerol synthase (n-C12:0) (rxn09108_c), EC 2.7.8.5
   Glycerol-3-phosphate + CDP-1,2-didodecanoylglycerol <=> CMP + Phosphatidylglycerophosphate didodecanoyl  (cytosol)
   Genes: 1623_._11_._peg_._1512

150. phosphatidylglycerol phosphate phosphatase (n-C14:0) (rxn09101_c), EC 3.1.3.27
   H2O + Phosphatidylglycerophosphate didodecanoyl => Phosphate + H+ + Phosphatidylglycerol didodecanoyl  (cytosol)
   Genes: 1623_._11_._peg_._1977

151. Phosphatidylglycerol synthase (n-C16:1) (rxn09112_c), EC 2.7.8.5
   Glycerol-3-phosphate + CDP-1,2-dihexadec-9-enoylglycerol <=> CMP + Phosphatidylglycerophosphate dihexadec-9-enoyl  (cytosol)
   Genes: 1623_._11_._peg_._1512

152. phosphatidylglycerol phosphate phosphatase (n-C16:1) (rxn09105_c), EC 3.1.3.27
   H2O + Phosphatidylglycerophosphate dihexadec-9-enoyl => Phosphate + H+ + Phosphatidylglycerol dihexadec-9-enoyl  (cytosol)
   Genes: 1623_._11_._peg_._1977

153. Lysophospholipase L2 (2-acylglycerophosphoethanolamine, n-C14:0) (rxn08839_c), EC 3.1.1.5
   H2O + 2-Acyl-sn-glycero-3-phosphoethanolamine tetradecanoyl <=> H+ + Glycerophosphoethanolamine + Myristic acid  (cytosol)
   Genes: 1623_._11_._peg_._1261

154. Lysophospholipase L2 (2-acylglycerophosphoethanolamine, n-C18:1) (rxn08844_c), EC 3.1.1.5
   H2O + 2-Acyl-sn-glycero-3-phosphoethanolamine octadec-11-enoyl <=> H+ + Glycerophosphoethanolamine + octadecenoate  (cytosol)
   Genes: 1623_._11_._peg_._1261

155. Lysophospholipase L2 (2-acylglycerophosphoethanolamine, n-C18:0) (rxn08843_c), EC 3.1.1.5
   H2O + 2-Acyl-sn-glycero-3-phosphoethanolamine (n-C18:0) <=> H+ + Glycerophosphoethanolamine + ocdca  (cytosol)
   Genes: 1623_._11_._peg_._1261

156. Lysophospholipase L1 (2-acylglycerophosphoethanolamine, n-C14:0) (periplasm) (rxn08804_c), EC 3.1.1.5
   H2O + 1-Acyl-sn-glycero-3-phosphoethanolamine tetradecanoyl <=> H+ + Glycerophosphoethanolamine + Myristic acid  (cytosol)
   Genes: 1623_._11_._peg_._1261

157. Lysophospholipase L1 (2-acylglycerophosphoethanolamine, n-C12:0) (periplasm) (rxn08803_c), EC 3.1.1.5
   H2O + 1-Acyl-sn-glycero-3-phosphoethanolamine dodecanoyl <=> H+ + Glycerophosphoethanolamine + ddca  (cytosol)
   Genes: 1623_._11_._peg_._1261

158. Lysophospholipase L1 (2-acylglycerophosphoethanolamine, n-C16:0) (periplasm) (rxn08806_c), EC 3.1.1.5
   H2O + 1-Acyl-sn-glycero-3-phosphoethanolamine hexadecanoyl <=> H+ + Palmitate + Glycerophosphoethanolamine  (cytosol)
   Genes: 1623_._11_._peg_._1261

159. Lysophospholipase L1 (2-acylglycerophosphoglycerol, n-C16:0) (periplasm) (rxn08813_c), EC 3.1.1.5
   H2O + 1-Acyl-sn-glycero-3-phosphoglycerol hexadecanoyl <=> H+ + Palmitate + Glycerophosphoglycerol  (cytosol)
   Genes: 1623_._11_._peg_._1261

160. Lysophospholipase L2 (2-acylglycerophosphoglycerol, n-C16:0) (rxn08848_c), EC 3.1.1.5
   H2O + 2-Acyl-sn-glycero-3-phosphoglycerol hexadecanoyl <=> H+ + Palmitate + Glycerophosphoglycerol  (cytosol)
   Genes: 1623_._11_._peg_._1261

161. Glycerophosphodiester phosphodiesterase (Glycerophosphoglycerol) (rxn08669_c), EC 3.1.4.46
   H2O + Glycerophosphoglycerol => H+ + Glycerol-3-phosphate + Glycerol  (cytosol)
   Genes: 1623_._11_._peg_._672 or 1623_._11_._peg_._89 or 1623_._11_._peg_._979

162. Lysophospholipase L1 (2-acylglycerophosphoglycerol, n-C16:1) (periplasm) (rxn08814_c), EC 3.1.1.5
   H2O + 1-Acyl-sn-glycero-3-phosphoglycerol hexadec-9-enoyl <=> H+ + Glycerophosphoglycerol + hexadecenoate  (cytosol)
   Genes: 1623_._11_._peg_._1261

163. Lysophospholipase L2 (2-acylglycerophosphoglycerol, n-C12:0) (rxn08845_c), EC 3.1.1.5
   H2O + 2-Acyl-sn-glycero-3-phosphoglycerol dodecanoyl <=> H+ + ddca + Glycerophosphoglycerol  (cytosol)
   Genes: 1623_._11_._peg_._1261

164. Lysophospholipase L1 (2-acylglycerophosphoglycerol, n-C12:0) (periplasm) (rxn08810_c), EC 3.1.1.5
   H2O + 1-Acyl-sn-glycero-3-phosphoglycerol dodecanoyl <=> H+ + ddca + Glycerophosphoglycerol  (cytosol)
   Genes: 1623_._11_._peg_._1261

165. Lysophospholipase L1 (2-acylglycerophosphoglycerol, n-C18:0) (periplasm) (rxn08815_c), EC 3.1.1.5
   H2O + 1-Acyl-sn-glycero-3-phosphoglycerol octadecanoyl <=> H+ + ocdca + Glycerophosphoglycerol  (cytosol)
   Genes: 1623_._11_._peg_._1261

166. Lysophospholipase L2 (2-acylglycerophosphoglycerol, n-C18:0) (rxn08850_c), EC 3.1.1.5
   H2O + 2-Acyl-sn-glycero-3-phosphoglycerol octadecanoyl <=> H+ + ocdca + Glycerophosphoglycerol  (cytosol)
   Genes: 1623_._11_._peg_._1261

167. Phospholipase A1 (phosphatidate, n-C18:0) (periplasm) (rxn09128_c), EC 3.1.1.32
   H+ + ocdca + 2-octadecanoyl-sn-glycerol 3-phosphate => H2O + 1,2-dioctadecanoyl-sn-glycerol 3-phosphate  (cytosol)

168. CDP-diacylglycerol synthetase (n-C18:0) (rxn08311_c), EC 2.7.7.41
   CTP + 1,2-dioctadecanoyl-sn-glycerol 3-phosphate <=> PPi + H+ + CDP-1,2-dioctadecanoylglycerol  (cytosol)
   Genes: 1623_._11_._peg_._185

169. Phosphatidylserine syntase (n-C18:0) (rxn09210_c), EC 2.7.8.8
   L-Serine + CDP-1,2-dioctadecanoylglycerol => CMP + 2 H+ + phosphatidylserine dioctadecanoyl  (cytosol)
   Genes: 1623_._11_._peg_._1498

170. Phosphatidylserine decarboxylase (n-C18:0) (rxn09202_c), EC 4.1.1.65
   2 H+ + phosphatidylserine dioctadecanoyl <=> CO2 + phosphatidylethanolamine dioctadecanoyl  (cytosol)
   Genes: 1623_._11_._peg_._1499

171. diacylglycerol kinase (n-C18:0) (rxn08299_c), EC 2.7.1.107
   ATP + 1,2-Diacyl-sn-glycerol dioctadecanoyl <=> ADP + 1,2-dioctadecanoyl-sn-glycerol 3-phosphate  (cytosol)
   Genes: 1623_._11_._peg_._1832

172. Lysophospholipase L1 (2-acylglycerophosphoglycerol, n-C14:1) (periplasm) (rxn08812_c), EC 3.1.1.5
   H2O + 1-Acyl-sn-glycero-3-phosphoglycerol tetradec-7-enoyl <=> H+ + Glycerophosphoglycerol + tetradecenoate  (cytosol)
   Genes: 1623_._11_._peg_._1261

173. Lysophospholipase L2 (2-acylglycerophosphoglycerol, n-C14:0) (rxn08846_c), EC 3.1.1.5
   H2O + 2-Acyl-sn-glycero-3-phosphoglycerol tetradecanoyl <=> H+ + Glycerophosphoglycerol + Myristic acid  (cytosol)
   Genes: 1623_._11_._peg_._1261

174. Lysophospholipase L2 (2-acylglycerophosphoglycerol, n-C18:1) (rxn08851_c), EC 3.1.1.5
   H2O + 2-Acyl-sn-glycero-3-phosphoglycerol octadec-11-enoyl <=> H+ + Glycerophosphoglycerol + octadecenoate  (cytosol)
   Genes: 1623_._11_._peg_._1261

175. Lysophospholipase L1 (2-acylglycerophosphoglycerol, n-C14:0) (periplasm) (rxn08811_c), EC 3.1.1.5
   H2O + 1-Acyl-sn-glycero-3-phosphoglycerol tetradecanoyl <=> H+ + Glycerophosphoglycerol + Myristic acid  (cytosol)
   Genes: 1623_._11_._peg_._1261

176. Lysophospholipase L1 (2-acylglycerophosphoglycerol, n-C18:1) (periplasm) (rxn08816_c), EC 3.1.1.5
   H2O + 1-Acyl-sn-glycero-3-phosphoglycerol octadec-11-enoyl <=> H+ + Glycerophosphoglycerol + octadecenoate  (cytosol)
   Genes: 1623_._11_._peg_._1261

177. Lysophospholipase L2 (2-acylglycerophosphoglycerol, n-C16:1) (rxn08849_c), EC 3.1.1.5
   H2O + 2-Acyl-sn-glycero-3-phosphoglycerol hexadec-9-enoyl <=> H+ + Glycerophosphoglycerol + hexadecenoate  (cytosol)
   Genes: 1623_._11_._peg_._1261

178. Lysophospholipase L2 (2-acylglycerophosphoethanolamine, n-C16:1) (rxn08842_c), EC 3.1.1.5
   H2O + 2-Acyl-sn-glycero-3-phosphoethanolamine hexadec-9-enoyl <=> H+ + Glycerophosphoethanolamine + hexadecenoate  (cytosol)
   Genes: 1623_._11_._peg_._1261

179. Lysophospholipase L1 (2-acylglycerophosphoethanolamine, n-C14:1) (periplasm) (rxn08805_c), EC 3.1.1.5
   H2O + 1-Acyl-sn-glycero-3-phosphoethanolamine tetradec-7-enoyl <=> H+ + Glycerophosphoethanolamine + tetradecenoate  (cytosol)
   Genes: 1623_._11_._peg_._1261

180. rxn03463 (rxn03463_c), EC 2.4.99.8
   CMP-N-acetylneuraminate + GT1a <=> CMP + H+ + GQ1  (cytosol)
   Genes: 1623_._11_._peg_._75

181. Acylneuraminyl hydrolase (rxn03465_c), EC 3.2.1.18
   Neu5Ac + GT1b <=> H2O + GQ1  (cytosol)
   Genes: 1623_._11_._peg_._898

182. Lactose galactohydrolase (rxn00816_c), EC 3.2.1.108, 3.2.1.23
   H2O + LACT <=> D-Glucose + Galactose  (cytosol)
   Genes: 1623_._11_._peg_._558 or 1623_._11_._peg_._558

183. Maltodextrin glucosidase (maltopentaose) (rxn08934_c)
   H2O + Maltopentaose <=> D-Glucose + Maltotetraose  (cytosol)
   Genes: 1623_._11_._peg_._1237

184. Maltodextrin glucosidase (maltohexaose) (rxn08935_c)
   H2O + Maltohexaose <=> D-Glucose + Maltopentaose  (cytosol)
   Genes: 1623_._11_._peg_._1237

185. Maltodextrin glucosidase (maltotetraose) (rxn08933_c)
   H2O + Maltotetraose <=> D-Glucose + Amylotriose  (cytosol)
   Genes: 1623_._11_._peg_._1237

186. D-glucose aldose-ketose-isomerase (rxn00223_c), EC 5.3.1.5
   D-Glucose <=> D-Fructose  (cytosol)
   Genes: 1623_._11_._peg_._1312

187. ATP:D-fructose 6-phosphotransferase (rxn00547_c), EC 2.7.1.1, 2.7.1.4
   ATP + D-Fructose <=> ADP + H+ + D-fructose-6-phosphate  (cytosol)
   Genes: 1623_._11_._peg_._1058

188. ITP:D-fructose-6-phosphate 1-phosphotransferase (rxn00557_c), EC 2.7.1.11
   ITP + D-fructose-6-phosphate <=> H+ + IDP + D-fructose-1,6-bisphosphate  (cytosol)
   Genes: 1623_._11_._peg_._1345 or 1623_._11_._peg_._1488

189. UTP:D-fructose-6-phosphate 1-phosphotransferase (rxn00556_c), EC 2.7.1.11
   UTP + D-fructose-6-phosphate <=> UDP + H+ + D-fructose-1,6-bisphosphate  (cytosol)
   Genes: 1623_._11_._peg_._1345 or 1623_._11_._peg_._1488

190. ADP:D-fructose-6-phosphate 1-phosphotransferase (rxn04043_c), EC 2.7.1.146
   ADP + D-fructose-6-phosphate <=> AMP + 2 H+ + D-fructose-1,6-bisphosphate  (cytosol)
   Genes: 1623_._11_._peg_._1291

191. CTP:D-fructose-6-phosphate 1-phosphotransferase (rxn00554_c), EC 2.7.1.11
   CTP + D-fructose-6-phosphate <=> H+ + CDP + D-fructose-1,6-bisphosphate  (cytosol)
   Genes: 1623_._11_._peg_._1345 or 1623_._11_._peg_._1488

192. D-mannose-6-phosphate aldose-ketose-isomerase (rxn00559_c), EC 5.3.1.8
   D-mannose-6-phosphate <=> D-fructose-6-phosphate  (cytosol)
   Genes: 1623_._11_._peg_._1015

193. D-glucose-6-phosphate aldose-ketose-isomerase (rxn00558_c), EC 5.3.1.9
   D-glucose-6-phosphate <=> D-fructose-6-phosphate  (cytosol)
   Genes: 1623_._11_._peg_._1312

194. Maltodextrin glucosidase (maltoheptaose) (rxn08936_c)
   H2O + Maltoheptaose <=> D-Glucose + Maltohexaose  (cytosol)
   Genes: 1623_._11_._peg_._1237

195. beta-glucosidase (methyl-alpha-D-glucoside) (rxn09978_c), EC 3.2.1.21
   H2O + alpha-Methyl-D-glucoside <=> D-Glucose + Methanol  (cytosol)
   Genes: 1623_._11_._peg_._898

196. beta-glucosidase (rxn09979_c), EC 3.2.1.21
   H2O + beta-Methylglucoside <=> D-Glucose + Methanol  (cytosol)
   Genes: 1623_._11_._peg_._898

197. Gal-beta1->3GalNAc-beta1->4Gal-beta1->4Glc-beta1->1'Cer galactohydrolase (rxn03462_c), EC 3.2.1.23
   H2O + GA1 <=> Galactose + GA2  (cytosol)
   Genes: 1623_._11_._peg_._558

198. rxn06752 (rxn06752_c), EC 3.2.1.18
   H2O + GM2 <=> Neu5Ac + GA2  (cytosol)
   Genes: 1623_._11_._peg_._898

199. rxn06394 (rxn06394_c), EC 3.2.1.18
   Neu5Ac + LacCer <=> H2O + GM3  (cytosol)
   Genes: 1623_._11_._peg_._898

200. rxn03467 (rxn03467_c), EC 3.2.1.18
   H2O + GT1b <=> Neu5Ac + GD1b  (cytosol)
   Genes: 1623_._11_._peg_._898

201. rxn06760 (rxn06760_c), EC 3.2.1.18
   Neu5Ac + GM1 <=> H2O + GD1a  (cytosol)
   Genes: 1623_._11_._peg_._898

202. rxn03185 (rxn03185_c), EC 2.4.99.8
   CMP-N-acetylneuraminate + GD1a <=> CMP + H+ + GT1b  (cytosol)
   Genes: 1623_._11_._peg_._75

203. rxn06759 (rxn06759_c), EC 2.4.99.8
   CMP-N-acetylneuraminate + GM1 <=> CMP + H+ + GD1b  (cytosol)
   Genes: 1623_._11_._peg_._75

204. ATP:nucleoside-phosphate phosphotransferase (rxn05814_c), EC 2.7.4.4
   ATP + Nucleoside phosphate <=> ADP + NDP  (cytosol)
   Genes: 1623_._11_._peg_._782

205. myristoyl-lipoteichoic acid synthesis (n=24), unlinked, D-alanine substituted (rxn10317_c)
   24 ATP + 24 D-Alanine + Myristoyllipoteichoic acid (n=24), linked, unsubstituted => 24 PPi + 24 AMP + 50 H+ + Myristoyllipoteichoic acid (n=24), linked, D-alanine substituted  (cytosol)
   Genes: 1623_._11_._peg_._103

206. diacylglycerol kinase (n-C14:1) (rxn08296_c), EC 2.7.1.107
   ATP + 1,2-Diacyl-sn-glycerol ditetradec-7-enoyl <=> ADP + 1,2-ditetradec-7-enoyl-sn-glycerol 3-phosphate  (cytosol)
   Genes: 1623_._11_._peg_._1832

207. CDP-diacylglycerol synthetase (n-C14:1) (rxn08308_c), EC 2.7.7.41
   CTP + 1,2-ditetradec-7-enoyl-sn-glycerol 3-phosphate <=> PPi + H+ + CDP-1,2-ditetradec-7-enoylglycerol  (cytosol)
   Genes: 1623_._11_._peg_._185

208. Phosphatidylserine syntase (n-C14:1) (rxn09207_c), EC 2.7.8.8
   L-Serine + CDP-1,2-ditetradec-7-enoylglycerol => CMP + 2 H+ + phosphatidylserine ditetradec-7-enoyl  (cytosol)
   Genes: 1623_._11_._peg_._1498

209. Phosphatidylserine decarboxylase (n-C14:1) (rxn09199_c), EC 4.1.1.65
   2 H+ + phosphatidylserine ditetradec-7-enoyl <=> CO2 + phosphatidylethanolamine ditetradec-7-enoyl  (cytosol)
   Genes: 1623_._11_._peg_._1499

210. O3-acetyl-L-serine:thiosulfate 2-amino-2-carboxyethyltransferase (reducing, L-cysteine-forming) (rxn05733_c), EC 2.5.1.47, 2.5.1.49
   H2S2O3 + O-Acetyl-L-serine + trdrd => Acetate + H+ + Sulfite + L-Cysteine + trdox  (cytosol)
   Genes: 1623_._11_._peg_._536

211. rxn02687 (rxn02687_c), EC 1.1.1.379, 1.2.1.-
   NAD + (R)-Mandelate <=> NADH + H+ + Benzoylformate  (cytosol)
   Genes: 1623_._11_._peg_._1458

212. ATP:sedoheptulose 1-phosphotransferase (rxn02703_c), EC 2.7.1.3
   ATP + Volemulose <=> ADP + Sedoheptulose 1-phosphate  (cytosol)
   Genes: 1623_._11_._peg_._1221

213. reduced-riboflavin:NAD+ oxidoreductase (rxn08521_c), EC 1.5.1.30, 1.5.1.41
   NADH + 2 H+ + Riboflavin <=> NAD + Reduced riboflavin  (cytosol)
   Genes: 1623_._11_._peg_._72

214. NAD kinase (dTTP) (rxn10060_c), EC 2.7.1.23
   NAD + TTP <=> NADP + H+ + dTDP  (cytosol)
   Genes: 1623_._11_._peg_._1528

215. methionyl aminopeptidase (rxn12638_c)
   H2O + gly-pro-L => Glycine + L-Proline  (cytosol)
   Genes: 1623_._11_._peg_._442 or 1623_._11_._peg_._68

216. lactate oxidation (rxn08792_c), EC 1.1.2.3
   L-Lactate + Ubiquinone-8 => Pyruvate + Ubiquinol-8  (cytosol)
   Genes: 1623_._11_._peg_._1154 or 1623_._11_._peg_._1282

217. isopentadecanoyl-Diacylglycerol kinase (rxn10256_c), EC 2.7.1.107
   ATP + 1,2-Diisopentadecanoyl-sn-glycerol <=> ADP + 1,2-diisopentadecanoyl-sn-glycerol 3-phosphate  (cytosol)
   Genes: 1623_._11_._peg_._1832

218. isopentadecanoyl-phosphatidate cytidylyltransferase (rxn10223_c), EC 2.7.7.41
   CTP + 1,2-diisopentadecanoyl-sn-glycerol 3-phosphate <=> PPi + H+ + CDP-1,2-diisopentadecanoylglycerol  (cytosol)
   Genes: 1623_._11_._peg_._185

219. isopentadecanoyl-CDPdiacylglycerol-serine O-phosphatidyltransferase (rxn10229_c), EC 2.7.8.8
   L-Serine + CDP-1,2-diisopentadecanoylglycerol => CMP + 2 H+ + Diisopentadecanoylphosphatidylserine  (cytosol)
   Genes: 1623_._11_._peg_._1498

220. isopentadecanoyl-phosphatidylserine decarboxylase (rxn10235_c), EC 4.1.1.65
   2 H+ + Diisopentadecanoylphosphatidylserine <=> CO2 + Diisopentadecanoylphosphatidylethanolamine  (cytosol)
   Genes: 1623_._11_._peg_._1499

221. Biuret amidohydrolase (rxn03848_c), EC 3.5.1.84
   H2O + H+ + Biuret <=> CO2 + NH3 + Urea  (cytosol)
   Genes: 1623_._11_._peg_._1568 or 1623_._11_._peg_._736

222. D-ribose aldose-ketose-isomerase (rxn00798_c), EC 5.3.1.20
   D-Ribose <=> D-Ribulose  (cytosol)
   Genes: 1623_._11_._peg_._1503

223. diacylglycerol kinase (n-C18:1) (rxn08300_c), EC 2.7.1.107
   ATP + 1,2-Diacyl-sn-glycerol dioctadec-11-enoyl <=> ADP + 1,2-dioctadec-11-enoyl-sn-glycerol 3-phosphate  (cytosol)
   Genes: 1623_._11_._peg_._1832

224. CDP-diacylglycerol synthetase (n-C18:1) (rxn08312_c), EC 2.7.7.41
   CTP + 1,2-dioctadec-11-enoyl-sn-glycerol 3-phosphate <=> PPi + H+ + CDP-1,2-dioctadec-11-enoylglycerol  (cytosol)
   Genes: 1623_._11_._peg_._185

225. Phosphatidylserine syntase (n-C18:1) (rxn09211_c), EC 2.7.8.8
   L-Serine + CDP-1,2-dioctadec-11-enoylglycerol => CMP + 2 H+ + phosphatidylserine dioctadec-11-enoyl  (cytosol)
   Genes: 1623_._11_._peg_._1498

226. Phosphatidylserine decarboxylase (n-C18:1) (rxn09203_c), EC 4.1.1.65
   2 H+ + phosphatidylserine dioctadec-11-enoyl <=> CO2 + phosphatidylethanolamine dioctadec-11-enoyl  (cytosol)
   Genes: 1623_._11_._peg_._1499

227. diacylglycerol kinase (n-C16:0) (rxn08297_c), EC 2.7.1.107
   ATP + 1,2-Diacyl-sn-glycerol dihexadecanoyl <=> ADP + 1,2-dihexadecanoyl-sn-glycerol 3-phosphate  (cytosol)
   Genes: 1623_._11_._peg_._1832

228. CDP-diacylglycerol synthetase (n-C16:0) (rxn08309_c), EC 2.7.7.41
   CTP + 1,2-dihexadecanoyl-sn-glycerol 3-phosphate <=> PPi + H+ + CDP-1,2-dihexadecanoylglycerol  (cytosol)
   Genes: 1623_._11_._peg_._185

229. Phosphatidylserine syntase (n-C16:0) (rxn09208_c), EC 2.7.8.8
   L-Serine + CDP-1,2-dihexadecanoylglycerol => CMP + 2 H+ + phosphatidylserine dihexadecanoyl  (cytosol)
   Genes: 1623_._11_._peg_._1498

230. Phosphatidylserine decarboxylase (n-C16:0) (rxn09200_c), EC 4.1.1.65
   2 H+ + phosphatidylserine dihexadecanoyl <=> CO2 + phosphatidylethanolamine dihexadecanoyl  (cytosol)
   Genes: 1623_._11_._peg_._1499

231. isopentadecanoyl-lipoteichoic acid synthesis (n=24), unlinked, D-alanine substituted (rxn10322_c)
   24 ATP + 24 D-Alanine + Isopentadecanoyllipoteichoic acid (n=24), linked, unsubstituted => 24 PPi + 24 AMP + 48 H+ + Isopentadecanoyllipoteichoic acid (n=24), linked, D-alanine substituted  (cytosol)
   Genes: 1623_._11_._peg_._103

232. 14-methyl-trans-pentadec-2-enoyl-ACP:NAD+ oxidoreductase (A-specific) (rxn05450_c), EC 1.3.1.0
   NADH + H+ + 14-methyl-trans-pentadec-2-enoyl-ACP => NAD + 14-methyl-pentadecanoyl-ACP  (cytosol)
   Genes: 1623_._11_._peg_._2127

233. Undecaprenyl-diphospho-N-acetylmuramoyl-(N-acetylglucosamine)- (rxn03406_c), EC 6.3.1.2
   ATP + NH3 + Undecaprenyl-diphospho-N-acetylmuramoyl-(N-acetylglucosamine)-L-alanyl-D-glutamyl-L-lysyl-D-alanyl-D-alanine => ADP + Phosphate + H+ + Undecaprenyl-diphospho-N-acetylmuramoyl-(N-acetylglucosamine)-L-alanyl-D-glutaminyl-L-lysyl-D-alanyl-D-alanine  (cytosol)
   Genes: 1623_._11_._peg_._777

234. 10-methyl-trans-undec-2-enoyl-ACP:NAD+ oxidoreductase (A-specific) (rxn05448_c), EC 1.3.1.0
   NADH + H+ + 10-methyl-trans-undec-2-enoyl-ACP => NAD + 10-methyl-undecanoyl-ACP  (cytosol)
   Genes: 1623_._11_._peg_._2127

235. 10-methyl-undecanoyl-ACP:malonyl-[acyl-carrier-protein] C-acyltransferase (decarboxylating) (rxn05425_c), EC 2.3.1.0
   Malonyl-acyl-carrierprotein- + 10-methyl-undecanoyl-ACP => CO2 + ACP + 12-methyl-3-oxo-tridecanoyl-ACP  (cytosol)
   Genes: (1623_._11_._peg_._1041 or 1623_._11_._peg_._2117) and 1623_._11_._peg_._2121

236. 6-methyl-trans-hept-2-enoyl-ACP:NAD+ oxidoreductase (A-specific) (rxn05446_c), EC 1.3.1.0
   NADH + H+ + 6-methyl-trans-hept-2-enoyl-ACP => NAD + 6-methyl-heptanoyl-ACP  (cytosol)
   Genes: 1623_._11_._peg_._2127

237. 6-methyl-heptanoyl-ACP:malonyl-[acyl-carrier-protein] C-acyltransferase (decarboxylating) (rxn05417_c), EC 2.3.1.0
   Malonyl-acyl-carrierprotein- + 6-methyl-heptanoyl-ACP => CO2 + ACP + 8-methyl-3-oxo-nonanoyl-ACP  (cytosol)
   Genes: (1623_._11_._peg_._1041 or 1623_._11_._peg_._2117) and 1623_._11_._peg_._2121